EMBL GEMs Clostridioides mangenotii LM2: Amino acids and related molecules
Organism: Clostridioides mangenotii LM2
10 reactions and 6 genes.
The model file names no subsystems; reactions are grouped by the subsystem or pathway that their identifiers have in BiGG, VMH, KEGG or MetaCyc, so a group may be only a fragment of its pathway.

- Acetyl-CoA + H2O + 2,3,4,5-Tetrahydrodipicolinate => CoA + N Acetyl L 2 amino 6 oxopimelate in the cytosol. Tetrahydrodipicolinate acetyltransferase (EC 2.3.1.-, 2.3.1.89), encoded by WP_027701117.1.
- L-Glutamate + N Acetyl L 2 amino 6 oxopimelate => 2-Oxoglutarate + N6 Acetyl LL 2 6 diaminopimelate in the cytosol. Acetyl L L diaminopimelate aminotransferase, no gene assigned.
- H2O + N6 Acetyl LL 2 6 diaminopimelate <=> LL-2,6-Diaminoheptanedioate + Acetate in the cytosol. N6 acetyl LL 2 6 diaminoheptanedioate amidohydrolase, encoded by WP_027701122.1.
- D-Alanyl-D-alanine + H2O => 2 D-Alanine in the extracellular space. D alanyl aminopeptidase (EC 3.4.13.22), encoded by WP_027701752.1.
- (R)-2,3-Dihydroxy-3-methylpentanoate => H2O + R 2 Oxo 3 methylpentanoate in the cytosol. Dihydroxy acid dehydratase  2 3 dihydroxy 3 methylpentanoate, encoded by WP_027703038.1.
- H2O + L-Isoleucine + NAD+ <=> H+ + NADH + Ammonium + R 2 Oxo 3 methylpentanoate in the cytosol. Isoleucine dehydrogenase (EC 1.4.1.20, 1.4.1.9), no gene assigned.
- O-Succinyl-L-homoserine + Methanethiol => H+ + L-Methionine + Succinate in the cytosol. O succinylhomoserine lyase  methanethiol (EC 4.2.99.9), no gene assigned.
- Hydrogen peroxide + L-Methionine => H2O + L Methionine S oxide in the cytosol. L methionine S oxide reductase  H2O2, encoded by WP_027702228.1.
- Reduced thioredoxin + L Methionine S oxide => H2O + L-Methionine + Oxidized thioredoxin in the cytosol. L methionine S oxide reductase  trdrd (EC 1.8.4.13, 1.8.4.14), encoded by WP_027702228.1.
- L-Cysteine + H2O => H+ + Hydrogen sulfide + Ammonium + Pyruvate in the cytosol. Tryptophanase  L cysteine (EC 4.4.1.1, 4.4.1.28, 4.4.1.8), encoded by WP_027701344.1.

Genes: WP_027701122.1, WP_027701117.1, WP_027701752.1, WP_027703038.1, WP_027702228.1, WP_027701344.1